AGORA2 Lachnospira nov ERR1022391: genome-scale metabolic model of Lachnospira nov ERR1022391 (version 2.01)
AGORA2 reconstructs the metabolism of human-associated microbes: drafts from KBase/ModelSEED refined with the DEMETER pipeline (Heinken et al. 2023, PMID 36658342).

The model has 967 reactions, 930 metabolites and 597 genes. Metabolites by compartment: cytoplasm 828, extracellular 102.
Reactions are grouped by the subsystem they have in other AGORA2 strains.

Subsystems (reactions, genes):
- Glycerophospholipid metabolism: 144, 14
- Exchange/demand reaction: 112, 113
- Transport, extracellular: 108, 63
- Fatty acid synthesis: 96, 13
- Nucleotide interconversion: 34, 24
- Cell wall biosynthesis: 29, 19
- Glycolysis/gluconeogenesis: 24, 24
- Vitamin B12 metabolism: 23, 12
- Valine, leucine, and isoleucine metabolism: 20, 13
- Peptide metabolism: 18, 5
- Pyruvate metabolism: 17, 20
- Folate metabolism: 16, 10
- Arginine and proline metabolism: 15, 20
- Pentose phosphate pathway: 15, 15
- Methionine and cysteine metabolism: 14, 18
- NAD metabolism: 14, 9
- Terpenoid backbone biosynthesis: 14, 10
- Ubiquinone and other terpenoid-quinone biosynthesis: 13, 0
- Pyrimidine synthesis: 13, 20
- Glycine, serine, alanine, and threonine metabolism: 12, 13
- Purine synthesis: 11, 9
- Aminosugar metabolism: 11, 12
- Phenylalanine metabolism: 11, 12
- Starch and sucrose metabolism: 10, 6
- Vitamin B2 metabolism: 9, 9
- Histidine metabolism: 9, 10
- Purine catabolism: 8, 5
- Pentose and glucuronate interconversions: 8, 10
- CoA synthesis: 8, 7
- Tryptophan metabolism: 8, 7
- Vitamin B6 metabolism: 7, 6
- Thiamine metabolism: 7, 10
- Pyrimidine catabolism: 7, 5
- Fructose and mannose metabolism: 7, 9
- Lysine metabolism: 6, 6
- Glutamate metabolism: 6, 11
- Urea cycle: 6, 5
- Citric acid cycle: 6, 5
- Glyoxylate and dicarboxylate metabolism: 6, 9
- Alanine and aspartate metabolism: 5, 10
- Heme synthesis: 5, 5
- Galactose metabolism: 5, 8
- Propanoate metabolism: 4, 7
- Nucleotide salvage pathway: 4, 3
- Cholesterol metabolism: 4, 3
- Unassigned: 4, 4
- Beta-alanine metabolism: 3, 1
- Sulfur metabolism: 3, 5
- Respiration: 3, 12
- Tyrosine metabolism: 3, 9
- Inositol phosphate metabolism: 2, 1
- Fatty acid oxidation: 2, 4
- Glutathione metabolism: 2, 5
- Biotin metabolism: 2, 4
- Nucleotide sugar metabolism: 2, 2
- tRNA Charging: 2, 2
- Benzoate degradation: 1, 1
- Plant polysaccharide degradation: 1, 0
- Tetrahydrobiopterin metabolism: 1, 2
- Miscellaneous: 1, 1
- Butanoate metabolism: 1, 1
- Oxidative phosphorylation: 1, 2
- Others: 1, 1
- Lipopolysaccharide biosynthesis: 1, 1
- ROS detoxification: 1, 2
- Reactions with no subsystem: 1, 0